Reactions with no subsystem in Burkholderia cenocepacia (strain MC0-3) (part 7 of 8)
Subsystem of Path2Models BMID000000141051, a genome-scale metabolic model of Burkholderia cenocepacia (strain MC0-3). It holds 973 reactions and 961 genes.

727. MNXR24306_i, EC 3.1.26.12
   a polycistronic tRNA precursor <=> a polycistronic tRNA precursor + a tRNA precursor with a 5' extension and a long 3' trailer  (intracellular)
   Genes: MetaCyc_GHD9_1103_MONOMER or MetaCyc_GHD9_2392_MONOMER

728. MNXR38004_i, EC 3.1.13.1
   a nucleoside monophosphate <=> mutated tRNA  (intracellular)
   Genes: MetaCyc_GHD9_602_MONOMER or MetaCyc_GHD9_1567_MONOMER

729. MNXR61637_i, EC 3.1.11.6
   H2O + single-stranded DNA <=> a single-stranded oligodeoxyribonucleotide + a nucleoside monophosphate  (intracellular)
   Genes: MetaCyc_GHD9_3727_MONOMER or MetaCyc_GHD9_2640_MONOMER

730. MNXR37948_i, EC 3.1.11.-
   DNA <=> a nucleoside monophosphate  (intracellular)
   Genes: MetaCyc_GHD9_838_MONOMER

731. MNXR36914_i, EC 3.2.2.23
   DNA + 2,6-diamino-5-formamido-4-hydroxypyrimidine <=> a DNA containing ring-opened 7-methylguanine + H2O  (intracellular)
   Genes: MetaCyc_GHD9_2882_MONOMER

732. MNXR63935_i, EC 2.5.1.75
   Dimethylallyl diphosphate + polynucleotide <=> diphosphate(3-) + a tRNA containing N6-dimethylallyladenosine  (intracellular)
   Genes: MetaCyc_GHD9_756_MONOMER

733. MNXR62071_i, EC 2.7.7.19
   ATP + messenger RNA <=> diphosphate(3-) + messenger RNA  (intracellular)
   Genes: MetaCyc_GHD9_750_MONOMER

734. MNXR20176_i, EC 6.3.4.15
   a biotinylated [BCCP monomer] + diphosphate(3-) + AMP <=> a [biotin-carboxyl-carrier protein monomer] + ATP + biotin  (intracellular)
   Genes: MetaCyc_GHD9_2993_MONOMER

735. Biotin:apo-[propionyl-CoA:carbon-dioxide ligase (ADP-forming)] (MNXR20056_i), EC 6.3.4.10
   diphosphate(3-) + AMP + [propionyl-CoA:carbon-dioxide ligase (ADP-forming)] <=> apo-[propionyl-CoA:carbon-dioxide ligase (ADP-forming)] + ATP + biotin  (intracellular)
   Genes: MetaCyc_GHD9_2993_MONOMER
   KEGG R04582

736. Biotin:apo[methylmalonyl-CoA:pyruvate carboxyltransferase] ligase (AMP-forming) (MNXR56456_i), EC 6.3.4.11, 6.3.4.9
   ATP + biotin + a calmodulin L-lysine <=> diphosphate(3-) + AMP + [3-methylcrotonoyl-CoA:carbon-dioxide ligase(ADP-forming)]  (intracellular)
   Genes: MetaCyc_GHD9_2993_MONOMER
   KEGG R04563, R04604

737. MNXR61616_i, EC 2.7.7.61
   2 H(+) + a citrate lyase apo-[acyl-carrier protein] + 2'-(5''-triphosphoribosyl)-3'-dephospho-CoA <=> diphosphate(3-) + a citrate lyase holo-[acyl-carrier protein]  (intracellular)

738. MNXR20058_i, EC 6.3.4.9
   diphosphate(3-) + AMP + [methylmalonyl-CoA:pyruvate carboxytransferase] <=> a apo-[methylmalonyl-CoA:pyruvate carboxytransferase] + ATP + biotin  (intracellular)
   Genes: MetaCyc_GHD9_2993_MONOMER

739. MNXR63945_i, EC 3.1.7.2
   H(+) + diphosphate(3-) + GTP <=> H(+) + guanosine 3'-diphosphate 5'-triphosphate + H2O  (intracellular)
   Genes: MetaCyc_GHD9_988_MONOMER

740. MNXR20434_i, EC 2.7.7.42
   ATP + a glutamine synthase <=> diphosphate(3-) + adenylyl-glutamine synthase  (intracellular)
   Genes: MetaCyc_GHD9_735_MONOMER

741. MNXR62670_i, EC 6.2.1.3
   2 H(+) + 3-oxocholest-4-en-26-oate + CoA + ATP <=> diphosphate(3-) + AMP + 3-oxocholest-4-en-26-oyl-CoA  (intracellular)
   Genes: MetaCyc_GHD9_6587_MONOMER or MetaCyc_GHD9_6918_MONOMER or MetaCyc_GHD9_3298_MONOMER or MetaCyc_GHD9_4351_MONOMER or MetaCyc_GHD9_539_MONOMER or MetaCyc_GHD9_1978_MONOMER

742. MNXR22341_i, EC 6.2.1.3
   diphosphate(3-) + AMP + 3-[(3aS,4S,7aS)-7a-methyl-1,5-dioxo-octahydro-1H-inden-4-yl]propanoyl-CoA <=> CoA + ATP + 9,17-dioxo-1,2,3,4,10,19-hexanorandrostan-5-oate  (intracellular)
   Genes: MetaCyc_GHD9_6587_MONOMER or MetaCyc_GHD9_6918_MONOMER or MetaCyc_GHD9_3298_MONOMER or MetaCyc_GHD9_4351_MONOMER or MetaCyc_GHD9_539_MONOMER or MetaCyc_GHD9_1978_MONOMER

743. RXN66-484
   pristanate + CoA + ATP <=> pristanoyl-CoA + diphosphate(3-) + AMP  (intracellular)
   Genes: MetaCyc_GHD9_6587_MONOMER or MetaCyc_GHD9_6918_MONOMER or MetaCyc_GHD9_3298_MONOMER or MetaCyc_GHD9_4351_MONOMER or MetaCyc_GHD9_539_MONOMER or MetaCyc_GHD9_1978_MONOMER

744. RXN66-480
   phytenate: C20H37O2 + ATP + CoA <=> phytenoyl-CoA: C41H68N7O17P3S + AMP + diphosphate(3-)  (intracellular)
   Genes: MetaCyc_GHD9_6587_MONOMER or MetaCyc_GHD9_6918_MONOMER or MetaCyc_GHD9_3298_MONOMER or MetaCyc_GHD9_4351_MONOMER or MetaCyc_GHD9_539_MONOMER or MetaCyc_GHD9_1978_MONOMER

745. ATP:streptomycin 3''-adenylyltransferase (MNXR4690_i), EC 2.7.7.47
   diphosphate(3-) + 3''-adenylylstreptomycin(2+) <=> streptomycin(3+) + ATP  (intracellular)
   Genes: MetaCyc_GHD9_3625_MONOMER
   KEGG R02226

746. MNXR55353_i, EC 6.2.1.3
   diphosphate(3-) + (Z)-15-tetracosenoyl-CoA + AMP <=> CoA + ATP + nervonate  (intracellular)
   Genes: MetaCyc_GHD9_6587_MONOMER or MetaCyc_GHD9_6918_MONOMER or MetaCyc_GHD9_3298_MONOMER or MetaCyc_GHD9_4351_MONOMER or MetaCyc_GHD9_539_MONOMER or MetaCyc_GHD9_1978_MONOMER

747. MNXR14612_i, EC 2.7.7.48, 2.7.7.6
   diphosphate(3-) + RNA <=> RNA + ribonucleoside triphosphate  (intracellular)
   Genes: MetaCyc_GHD9_334_MONOMER or MetaCyc_GHD9_335_MONOMER or MetaCyc_GHD9_368_MONOMER

748. MNXR61660_i, EC 3.1.27.1, 3.1.27.5
   RNA + H2O <=> a 3' phosphooligonucleotide + nucleoside 3'-phosphate  (intracellular)
   Genes: MetaCyc_GHD9_5421_MONOMER or MetaCyc_GHD9_602_MONOMER or MetaCyc_GHD9_1103_MONOMER or MetaCyc_GHD9_2392_MONOMER

749. Nucleoside-2',3'-cyclic-phosphate 3'-nucleotidohydrolase (MNXR56468_i), EC 3.1.4.16
   H2O + a nucleoside 2',3'-cyclic phosphate <=> H(+) + nucleoside 3'-phosphate  (intracellular)
   Genes: MetaCyc_GHD9_3124_MONOMER
   KEGG R03423

750. MNXR17217_i, EC 2.7.7.56, 2.7.7.8
   RNA + ribonucleoside diphosphate <=> RNA + phosphate  (intracellular)
   Genes: MetaCyc_GHD9_2345_MONOMER or MetaCyc_GHD9_3124_MONOMER or MetaCyc_GHD9_984_MONOMER

751. ATP:nucleoside-diphosphate phosphotransferase (MNXR8314_i), EC 2.7.4.6
   H(+) + ATP + ribonucleoside diphosphate <=> ribonucleoside triphosphate + ADP  (intracellular)
   Genes: MetaCyc_GHD9_1886_MONOMER
   KEGG R00331

752. MNXR2015_i, EC 6.2.1.3
   diphosphate(3-) + AMP + linoleoyl-CoA(4-) <=> CoA + linoleate + ATP  (intracellular)
   Genes: MetaCyc_GHD9_6587_MONOMER or MetaCyc_GHD9_6918_MONOMER or MetaCyc_GHD9_3298_MONOMER or MetaCyc_GHD9_4351_MONOMER or MetaCyc_GHD9_539_MONOMER or MetaCyc_GHD9_1978_MONOMER

753. RXN66-483
   a 2-methyl branched 2,3,4-saturated fatty acid: + CoA + ATP <=> a 2-methyl branched 2,3,4-saturated fatty acyl-CoA: + diphosphate(3-) + AMP  (intracellular)
   Genes: MetaCyc_GHD9_6587_MONOMER or MetaCyc_GHD9_6918_MONOMER or MetaCyc_GHD9_3298_MONOMER or MetaCyc_GHD9_4351_MONOMER or MetaCyc_GHD9_539_MONOMER or MetaCyc_GHD9_1978_MONOMER

754. MNXR62726_i, EC 6.2.1.3
   diphosphate(3-) + AMP + eicosapentaenoyl-CoA <=> CoA + all-cis-5,8,11,14,17-icosapentaenoate + ATP  (intracellular)
   Genes: MetaCyc_GHD9_6587_MONOMER or MetaCyc_GHD9_6918_MONOMER or MetaCyc_GHD9_3298_MONOMER or MetaCyc_GHD9_4351_MONOMER or MetaCyc_GHD9_539_MONOMER or MetaCyc_GHD9_1978_MONOMER

755. MNXR55347_i, EC 6.2.1.3
   diphosphate(3-) + AMP + α-linolenoyl-CoA <=> CoA + ATP + alpha-linolenate  (intracellular)
   Genes: MetaCyc_GHD9_6587_MONOMER or MetaCyc_GHD9_6918_MONOMER or MetaCyc_GHD9_3298_MONOMER or MetaCyc_GHD9_4351_MONOMER or MetaCyc_GHD9_539_MONOMER or MetaCyc_GHD9_1978_MONOMER

756. MNXR1994_i, EC 6.2.1.3
   caprate + CoA + ATP <=> diphosphate(3-) + AMP + decanoyl-CoA  (intracellular)
   Genes: MetaCyc_GHD9_6587_MONOMER or MetaCyc_GHD9_6918_MONOMER or MetaCyc_GHD9_3298_MONOMER or MetaCyc_GHD9_4351_MONOMER or MetaCyc_GHD9_539_MONOMER or MetaCyc_GHD9_1978_MONOMER

757. diphosphate phosphohydrolase (MNXR4373_i), EC 3.6.1.1
   H(+) + 2 phosphate <=> diphosphate(3-) + H2O  (intracellular)
   Genes: MetaCyc_GHD9_2491_MONOMER
   KEGG R00004

758. geranylgeranyl-diphosphate:geranylgeranyl-diphosphate geranylgeranyltransferase (MNXR60567_i), EC 2.5.1.-, 2.5.1.99
   2 Geranylgeranyl diphosphate <=> 2 diphosphate(3-) + all-trans-phytoene  (intracellular)
   Genes: MetaCyc_GHD9_3331_MONOMER
   KEGG R07916

759. MNXR62927_i, EC 2.5.1.32
   2 trans,trans,cis-Geranylgeranyl diphosphate <=> 2 diphosphate(3-) + 15-cis-phytoene  (intracellular)
   Genes: MetaCyc_GHD9_3331_MONOMER

760. MNXR23630_i, EC 2.7.7.66
   diphosphate(3-) + a malonate decarboxylase holo-[acyl-carrier-protein] <=> a malonate decarboxylase apo-[acyl-carrier protein] + 2'-(5''-triphosphoribosyl)-3'-dephospho-CoA  (intracellular)
   Genes: MetaCyc_GHD9_1283_MONOMER

761. MNXR3900_i, EC 3.6.1.-
   H2O + dATP <=> H(+) + diphosphate(3-) + dAMP  (intracellular)
   Genes: MetaCyc_GHD9_2824_MONOMER

762. MNXR21418_i, EC 2.7.7.80
   a carboxy-adenylated small subunit of molybdopterin synthase + diphosphate(3-) <=> a small subunit of molybdopterin synthase + ATP  (intracellular)

763. MNXR63502_i, EC 2.7.7.75
   H(+) + ATP + molybdopterin(3-) <=> diphosphate(3-) + adenylyl-molybdopterin  (intracellular)
   Genes: MetaCyc_GHD9_1924_MONOMER

764. adenylyl-molybdopterin:molybdate molybdate transferase (AMP-forming) (MNXR61222_i), EC 2.10.1.1
   H(+) + molybdic acid + adenylyl-molybdopterin <=> 3 H(+) + AMP + H2O + MoO2-molybdopterin cofactor  (intracellular)
   Genes: MetaCyc_GHD9_1924_MONOMER
   KEGG R09735

765. MNXR64146_i, EC 6.2.1.-
   diphosphate(3-) + AMP + a (R)-2-hydroxy straight chain 2,3,4-saturated fatty acyl CoA <=> CoA + ATP + a (R)-2-hydroxy straight chain 2,3,4-saturated fatty acid  (intracellular)

766. GTP:GTP guanylyltransferase (MNXR8828_i), EC 2.7.7.65
   2 diphosphate(3-) + c-di-GMP(2-) <=> 2 GTP  (intracellular)
   Genes: MetaCyc_GHD9_6346_MONOMER or MetaCyc_GHD9_6830_MONOMER or MetaCyc_GHD9_3884_MONOMER or MetaCyc_GHD9_4643_MONOMER or MetaCyc_GHD9_5340_MONOMER or MetaCyc_GHD9_5728_MONOMER or MetaCyc_GHD9_5896_MONOMER or MetaCyc_GHD9_1972_MONOMER or MetaCyc_GHD9_1974_MONOMER or MetaCyc_GHD9_2443_MONOMER or MetaCyc_GHD9_3065_MONOMER or MetaCyc_GHD9_3254_MONOMER
   KEGG R08057

767. MNXR444_i, EC 4.2.1.3
   H2O + cis-aconitate(3-) <=> D-threo-isocitrate(3-)  (intracellular)
   Genes: MetaCyc_GHD9_3676_MONOMER or MetaCyc_GHD9_4835_MONOMER

768. RXN-14047
   citrate <=> D-threo-isocitrate(3-)  (intracellular)
   Genes: MetaCyc_GHD9_3676_MONOMER or MetaCyc_GHD9_5687_MONOMER or MetaCyc_GHD9_4835_MONOMER

769. alpha,alpha-trehalose:phosphate alpha-D-glucosyltransferase (MNXR33869_i), EC 2.4.1.231
   alpha,alpha-trehalose + phosphate <=> alpha-D-glucose 1-phosphate(2-) + alpha-D-glucose  (intracellular)
   Genes: MetaCyc_GHD9_6169_MONOMER
   KEGG R07265

770. MNXR61734_i, EC 3.2.1.1, 3.2.1.98
   H2O + alpha-D-glucose <=> alpha-maltohexaose + alpha-D-glucose  (intracellular)
   Genes: MetaCyc_GHD9_6170_MONOMER

771. MNXR61869_i, EC 3.2.1.1
   H2O + alpha-D-glucose <=> alpha-maltopentaose + alpha-D-glucose  (intracellular)
   Genes: MetaCyc_GHD9_6170_MONOMER

772. MNXR61973_i, EC 2.4.1.1
   limit dextrin + alpha-D-glucose 1-phosphate(2-) <=> glycogen + phosphate  (intracellular)
   Genes: MetaCyc_GHD9_2878_MONOMER

773. MNXR37145_i, EC 2.4.1.1
   alpha-maltotetraose + alpha-D-glucose 1-phosphate(2-) <=> glycogen + phosphate  (intracellular)
   Genes: MetaCyc_GHD9_2878_MONOMER

774. MNXR37560_i, EC 2.4.1.1
   a linear malto-oligosaccharide + phosphate <=> a linear malto-oligosaccharide + alpha-D-glucose 1-phosphate(2-)  (intracellular)
   Genes: MetaCyc_GHD9_2878_MONOMER

775. MNXR39737_i, EC 2.4.1.1
   alpha-maltotriose + alpha-D-glucose 1-phosphate(2-) <=> alpha-maltotetraose + phosphate  (intracellular)
   Genes: MetaCyc_GHD9_2878_MONOMER

776. MNXR63884_i, EC 3.2.1.33
   H2O + limit dextrin <=> alpha-maltotetraose + a debranched limit dextrin  (intracellular)
   Genes: MetaCyc_GHD9_5438_MONOMER

777. MNXR19762_i, EC 3.2.1.33
   beta-D-glucose + a debranched limit dextrin <=> a limit dextrin with short branches + H2O  (intracellular)
   Genes: MetaCyc_GHD9_5438_MONOMER

778. MNXR63669_i, EC 2.4.1.25
   limit dextrin <=> a limit dextrin with short branches  (intracellular)
   Genes: MetaCyc_GHD9_6165_MONOMER

779. MNXR37839_i, EC 2.4.1.1
   alpha-D-glucose 1-phosphate(2-) <=> a debranched limit dextrin + phosphate  (intracellular)
   Genes: MetaCyc_GHD9_2878_MONOMER

780. MNXR37629_i, EC 2.4.1.1
   a long-linear glucan + phosphate <=> a long-linear glucan + alpha-D-glucose 1-phosphate(2-)  (intracellular)
   Genes: MetaCyc_GHD9_2878_MONOMER

781. MNXR37313_i
   beta-D-glucose 1-phosphate(2-) <=> alpha-D-glucose 1-phosphate(2-)  (intracellular)

782. MNXR63188_i, EC 2.4.1.99
   beta-D-glucose + 1(F)-beta-D-fructosylsucrose <=> sucrose  (intracellular)

783. MNXR63190_i, EC 2.4.1.-
   sucrose + 1(F)-beta-D-fructosylsucrose <=> sucrose + 6G-kestotriose  (intracellular)

784. MNXR63189_i, EC 2.4.1.100
   2 1(F)-beta-D-fructosylsucrose <=> sucrose + 1,1-kestotetraose  (intracellular)

785. MNXR37171_i, EC 2.4.1.10
   beta-D-glucose + fructan <=> fructan + sucrose  (intracellular)
   Genes: MetaCyc_GHD9_3323_MONOMER

786. MNXR61719_i, EC 3.2.1.65
   fructan + H2O <=> a fructooligosaccharide  (intracellular)
   Genes: MetaCyc_GHD9_3324_MONOMER

787. MNXR63685_i, EC 2.4.1.10
   sucrose + 6-kestotriose <=> 6,6-kestotetraose + beta-D-glucose  (intracellular)

788. MNXR63104_i, EC 3.2.1.21
   H2O + neolinustatin <=> beta-D-glucose + lotaustralin  (intracellular)
   Genes: MetaCyc_GHD9_3397_MONOMER or MetaCyc_GHD9_2488_MONOMER

789. MNXR49061_i, EC 3.2.1.21
   beta-D-glucose + a non glucosylated glucose acceptor <=> beta-D-glucoside + H2O  (intracellular)
   Genes: MetaCyc_GHD9_3397_MONOMER or MetaCyc_GHD9_2488_MONOMER

790. cellobiose glucohydrolase (MNXR10073_i), EC 3.2.1.108, 3.2.1.21, 3.2.1.74
   2 beta-D-glucose <=> beta-cellobiose + H2O  (intracellular)
   Genes: MetaCyc_GHD9_3397_MONOMER or MetaCyc_GHD9_2488_MONOMER
   KEGG R06092

791. MNXR63103_i, EC 3.2.1.21
   H2O + linustatin <=> beta-D-glucose + linamarin  (intracellular)
   Genes: MetaCyc_GHD9_3397_MONOMER or MetaCyc_GHD9_2488_MONOMER

792. MNXR23025_i, EC 3.2.1.21
   H2O + cis-beta-D-glucosyl-2-hydroxycinnamate <=> beta-D-glucose + cis-2-coumarate  (intracellular)
   Genes: MetaCyc_GHD9_3397_MONOMER or MetaCyc_GHD9_2488_MONOMER

793. MNXR63102_i, EC 3.2.1.21
   H2O + (R)-4-hydroxymandelonitrile beta-D-glucoside <=> beta-D-glucose + hydrogen cyanide + 4-hydroxybenzaldehyde  (intracellular)
   Genes: MetaCyc_GHD9_3397_MONOMER or MetaCyc_GHD9_2488_MONOMER

794. MNXR63192_i, EC 2.4.1.10
   beta-D-glucose + 1,6-kestotetraose <=> sucrose + 1(F)-beta-D-fructosylsucrose  (intracellular)
   Genes: MetaCyc_GHD9_3323_MONOMER

795. MNXR63191_i, EC 2.4.1.10
   beta-D-glucose + 6-kestotriose <=> 2 sucrose  (intracellular)
   Genes: MetaCyc_GHD9_3323_MONOMER

796. 3-Ketolactose galactohydrolase (MNXR59713_i), EC 3.2.1.23
   H2O + 3'-ketolactose <=> beta-D-glucose + 3-keto-beta-D-galactose  (intracellular)
   Genes: MetaCyc_GHD9_4656_MONOMER
   KEGG R04783, R06144

797. MNXR21031_i
   (5-hydroxyindol-3-yl)acetaldehyde + L-cysteine zwitterion <=> 5-hydroxyindole thiazolidine carboxylate + H2O  (intracellular)

798. MNXR64198_i
   thioredoxin <=> thioredoxin disulfide + 2 e(-)  (intracellular)

799. MNXR63596_i, EC 1.8.4.11
   thioredoxin + a protein-L-methionine-(S)-S-oxide <=> thioredoxin disulfide + H2O + L-methionine zwitterion  (intracellular)
   Genes: MetaCyc_GHD9_6806_MONOMER or MetaCyc_GHD9_6808_MONOMER or MetaCyc_GHD9_1980_MONOMER or MetaCyc_GHD9_2667_MONOMER

800. MNXR61744_i, EC 3.4.11.18
   H2O + a protein with N-terminal methionine <=> L-methionine zwitterion + a peptide  (intracellular)
   Genes: MetaCyc_GHD9_1163_MONOMER or MetaCyc_GHD9_2091_MONOMER

801. MNXR61958_i, EC 2.3.2.2
   5-L-glutamyl amino acid + a peptide <=> a (5-L-glutamyl)-L-peptide + an L-amino acid  (intracellular)
   Genes: MetaCyc_GHD9_3412_MONOMER or MetaCyc_GHD9_5612_MONOMER or MetaCyc_GHD9_6777_MONOMER or MetaCyc_GHD9_2775_MONOMER or MetaCyc_GHD9_2966_MONOMER

802. MNXR61740_i, EC 3.4.11.10, 3.4.11.24
   an L-amino acid + a peptide <=> a peptide  (intracellular)
   Genes: MetaCyc_GHD9_5301_MONOMER

803. MNXR61742_i, EC 3.4.11.15, 3.4.11.20, 3.4.11.21, 3.4.11.3, 3.4.11.6, 3.4.18.1, 3.4.21.-, 3.4.21.1, 3.4.21.10, 3.4.21.100, 3.4.21.102, 3.4.21.103, 3.4.21.106, 3.4.21.107, 3.4.21.108, 3.4.21.109, 3.4.21.112, 3.4.21.117, 3.4.21.118, 3.4.21.12, 3.4.21.19, 3.4.21.2, 3.4.21.20, 3.4.21.25, 3.4.21.26, 3.4.21.3, 3.4.21.34, 3.4.21.35, 3.4.21.36, 3.4.21.37, 3.4.21.39, 3.4.21.4, 3.4.21.48, 3.4.21.49, 3.4.21.50, 3.4.21.53, 3.4.21.57, 3.4.21.59, 3.4.21.61, 3.4.21.62, 3.4.21.63, 3.4.21.64, 3.4.21.65, 3.4.21.66, 3.4.21.67, 3.4.21.70, 3.4.21.71, 3.4.21.76, 3.4.21.78, 3.4.21.79, 3.4.21.80, 3.4.21.81, 3.4.21.82, 3.4.21.90, 3.4.21.91, 3.4.21.92, 3.4.21.93, 3.4.21.94, 3.4.21.96, 3.4.21.97, 3.4.21.99, 3.4.22.1, 3.4.22.10, 3.4.22.15, 3.4.22.16, 3.4.22.2, 3.4.22.25, 3.4.22.27, 3.4.22.3, 3.4.22.30, 3.4.22.31, 3.4.22.32, 3.4.22.33, 3.4.22.34, 3.4.22.35, 3.4.22.37, 3.4.22.38, 3.4.22.39, 3.4.22.41, 3.4.22.42, 3.4.22.43, 3.4.22.44, 3.4.22.46, 3.4.22.47, 3.4.22.48, 3.4.22.50, 3.4.22.51, 3.4.22.52, 3.4.22.6, 3.4.22.67, 3.4.22.7, 3.4.22.8, 3.4.23.1, 3.4.23.12, 3.4.23.16, 3.4.23.18, 3.4.23.19, 3.4.23.2, 3.4.23.20, 3.4.23.21, 3.4.23.22, 3.4.23.23, 3.4.23.24, 3.4.23.25, 3.4.23.26, 3.4.23.28, 3.4.23.29, 3.4.23.3, 3.4.23.30, 3.4.23.31, 3.4.23.32, 3.4.23.34, 3.4.23.40, 3.4.23.41, 3.4.23.42, 3.4.23.44, 3.4.23.47, 3.4.23.49, 3.4.23.5, 3.4.24.1, 3.4.24.11, 3.4.24.12, 3.4.24.15, 3.4.24.17, 3.4.24.18, 3.4.24.20, 3.4.24.21, 3.4.24.22, 3.4.24.23, 3.4.24.24, 3.4.24.25, 3.4.24.26, 3.4.24.27, 3.4.24.28, 3.4.24.29, 3.4.24.30, 3.4.24.31, 3.4.24.33, 3.4.24.34, 3.4.24.35, 3.4.24.36, 3.4.24.37, 3.4.24.38, 3.4.24.39, 3.4.24.40, 3.4.24.41, 3.4.24.42, 3.4.24.43, 3.4.24.44, 3.4.24.45, 3.4.24.46, 3.4.24.47, 3.4.24.48, 3.4.24.49, 3.4.24.50, 3.4.24.51, 3.4.24.52, 3.4.24.53, 3.4.24.54, 3.4.24.6, 3.4.24.60, 3.4.24.61, 3.4.24.62, 3.4.24.63, 3.4.24.65, 3.4.24.66, 3.4.24.67, 3.4.24.69, 3.4.24.72, 3.4.24.73, 3.4.24.74, 3.4.24.78, 3.4.24.81, 3.4.24.83, 3.4.24.85, 3.4.25.1, 5.3.4.1
   protein polypeptide chain <=> a peptide  (intracellular)
   Genes: MetaCyc_GHD9_2943_MONOMER or MetaCyc_GHD9_3712_MONOMER or MetaCyc_GHD9_1996_MONOMER or MetaCyc_GHD9_1994_MONOMER or MetaCyc_GHD9_1122_MONOMER or MetaCyc_GHD9_2717_MONOMER

804. MNXR61809_i, EC 3.4.24.57
   H2O + a O-sialoglycoprotein <=> a peptide  (intracellular)
   Genes: MetaCyc_GHD9_3723_MONOMER

805. MNXR61786_i, EC 3.4.21.89
   H2O + a peptide with a leader sequence <=> a leader sequence + a peptide  (intracellular)
   Genes: MetaCyc_GHD9_1125_MONOMER

806. MNXR61806_i, EC 3.4.24.32, 3.5.1.28
   H2O + peptidoglycan <=> N-acetylmuramate + a peptide  (intracellular)
   Genes: MetaCyc_GHD9_1569_MONOMER or MetaCyc_GHD9_2659_MONOMER

807. MNXR61801_i, EC 3.4.23.43
   a cleaved type IV prepillin + a peptide <=> a type IV prepillin  (intracellular)
   Genes: MetaCyc_GHD9_567_MONOMER

808. MNXR61747_i, EC 3.4.11.5
   L-proline + a peptide <=> a L-prolyl peptide + H2O  (intracellular)
   Genes: MetaCyc_GHD9_3484_MONOMER or MetaCyc_GHD9_5240_MONOMER

809. MNXR61754_i, EC 3.4.14.11
   H2O + protein polypeptide chain <=> a peptide + dipeptide  (intracellular)
   Genes: MetaCyc_GHD9_5227_MONOMER

810. MNXR61750_i, EC 3.4.13.19
   dipeptide <=> 2 an L-amino acid  (intracellular)
   Genes: MetaCyc_GHD9_5284_MONOMER

811. MNXR61739_i, EC 3.4.11.1, 3.4.11.14, 3.4.11.16, 3.4.11.9, 3.4.16.5, 3.4.17.1, 3.4.17.18, 3.4.17.19
   H2O + a peptide <=> an L-amino acid + a peptide  (intracellular)
   Genes: MetaCyc_GHD9_2542_MONOMER

812. MNXR61783_i, EC 3.4.21.83, 3.4.24.16, 3.4.24.70
   oligopeptide <=> a peptide  (intracellular)
   Genes: MetaCyc_GHD9_2218_MONOMER

813. 2'-Deoxyribonucleoside diphosphate:oxidized-thioredoxin 2'-oxidoreductase (MNXR7457_i), EC 1.17.4.1
   thioredoxin + ribonucleoside diphosphate <=> thioredoxin disulfide + H2O + 2'-deoxyribonucleoside diphosphate  (intracellular)
   Genes: MetaCyc_GHD9_586_MONOMER or MetaCyc_GHD9_587_MONOMER
   KEGG R04294

814. MNXR22557_i
   pyruvate + hydroxylamine <=> H2O + pyruvate oxime  (intracellular)

815. MNXR49244_i, EC 1.1.5.-
   pyruvate + an electron-transfer-related quinol <=> an electron-transfer-related quinone + (R)-lactate  (intracellular)

816. MNXR49865_i, EC 1.1.5.3
   glycerone phosphate + an electron-transfer-related quinol <=> an electron-transfer-related quinone + sn-glycerol 3-phosphate(2-)  (intracellular)
   Genes: MetaCyc_GHD9_2779_MONOMER

817. RXN-13805
   hexadecanedioyl-CoA: C37H60N7O19P3S + sn-glycerol 3-phosphate(2-) <=> CoA + 1-C16:0-DCA-2-LPA: C19H35O9P  (intracellular)
   Genes: MetaCyc_GHD9_1112_MONOMER or MetaCyc_GHD9_2652_MONOMER

818. MNXR63856_i
   sn-glycerol 1-phosphate(2-) + a diacylglycerol prolipoprotein <=> a prolipoprotein + sn-glycerol 3-phosphate(2-)  (intracellular)
   Genes: MetaCyc_GHD9_2536_MONOMER

819. MNXR61799_i, EC 3.4.23.36
   a prolipoprotein + H2O <=> a cleaved lipoprotein signal peptide + lipoprotein  (intracellular)
   Genes: MetaCyc_GHD9_2610_MONOMER

820. MNXR55516_i, EC 1.1.5.3, 1.1.99.5
   Ubiquinone-8 + sn-glycerol 3-phosphate(2-) <=> ubiquinol-8 + glycerone phosphate  (intracellular)
   Genes: MetaCyc_GHD9_2779_MONOMER

821. MNXR61450_i, EC 1.11.1.15
   [protein]-disulfide + H2O + a primary alcohol <=> alkyl hydroperoxide + 2 peptidyl-cysteine  (intracellular)
   Genes: MetaCyc_GHD9_3508_MONOMER

822. MNXR61487_i, EC 2.1.1.63
   a DNA containing 6-O-methylguanine + peptidyl-cysteine <=> DNA (without 6-O-methylguanine) + a protein-S-methyl-L-cysteine  (intracellular)
   Genes: MetaCyc_GHD9_4150_MONOMER or MetaCyc_GHD9_2108_MONOMER or MetaCyc_GHD9_2603_MONOMER

823. MNXR61965_i, EC 5.3.1.12
   keto-D-fructuronate <=> D-glucuronate  (intracellular)

824. RXN-13908
   10-formyltetrahydrofolate-4a-carbinolamine: C20H21N7O8 <=> q-10-formyldihydrofolate: C20H19N7O7 + H2O  (intracellular)
   Genes: MetaCyc_GHD9_99_MONOMER

825. MNXR1047_i, EC 1.11.1.6
   2 H2O + acetaldehyde <=> hydrogen peroxide + ethanol  (intracellular)
   Genes: MetaCyc_GHD9_5161_MONOMER or MetaCyc_GHD9_717_MONOMER or MetaCyc_GHD9_3705_MONOMER or MetaCyc_GHD9_4316_MONOMER or MetaCyc_GHD9_6153_MONOMER or MetaCyc_GHD9_6816_MONOMER

826. MNXR23435_i, EC 3.1.3.1
   ethanol + phosphate <=> ethyl phosphate(2-) + H2O  (intracellular)
   Genes: MetaCyc_GHD9_4806_MONOMER or MetaCyc_GHD9_2903_MONOMER or MetaCyc_GHD9_3137_MONOMER

827. MNXR57496_i, EC 1.11.1.11
   H(+) + ascorbate + L-dehydroascorbate <=> 2 Ascorbate radical  (intracellular)

828. MNXR56782_i, EC 1.11.1.11
   2 H2O + 2 Ascorbate radical <=> 2 H(+) + 2 ascorbate + hydrogen peroxide  (intracellular)

829. MNXR22154_i, EC 1.11.1.11
   H(+) + 2 ascorbate + hydrogen peroxide <=> ascorbate + 2 H2O + L-dehydroascorbate  (intracellular)

830. MNXR22392_i
   H(+) + H2O + L-dehydroascorbate <=> dehydroascorbate (bicyclic form)  (intracellular)

831. MNXR22397_i
   3 H(+) + cyclic-2,3-O-oxalyl-L-threonate <=> dehydroascorbate (bicyclic form)  (intracellular)

832. MNXR22391_i
   H(+) + 2,3-diketogulonate <=> dehydroascorbate (bicyclic form)  (intracellular)

833. MNXR22393_i
   3 H(+) + L-threonate + oxalate(2-) <=> hydrogen peroxide + dehydroascorbate (bicyclic form)  (intracellular)

834. MNXR63948_i, EC 1.3.5.2, 1.3.99.11
   (S)-dihydroorotate + L-glutamine residue <=> an ubiquinol + orotate  (intracellular)
   Genes: MetaCyc_GHD9_1575_MONOMER

835. 1,2-Diacyl-sn-glycerol acylhydrolase (MNXR59385_i), EC 3.1.1.-, 3.1.1.3
   H2O + 1,2-diacyl-sn-glycerol <=> H(+) + 2-acylglycerol + fatty acid anion  (intracellular)
   KEGG R02688

836. MNXR63184_i
   2-acylglycerol <=> a monoacylglycerol  (intracellular)

837. MNXR9881_i, EC 3.6.1.5
   2 H2O + CTP(3-) <=> H(+) + 2 H(+) + CMP + 2 phosphate  (intracellular)

838. MNXR24137_i, EC 3.2.2.27
   uracil + an AP(apurinic or apyrimidinic) site created by glycosylic bond cleavage <=> a DNA with uracil  (intracellular)
   Genes: MetaCyc_GHD9_517_MONOMER

839. MNXR22800_i
   2 a biotinylated [BCCP monomer] <=> a biotinylated [BCCP dimer]  (intracellular)

840. Acetaldehyde oxime hydro-lyase (MNXR15166_i), EC 4.99.1.5
   H2O + a nitrile <=> aldoxime  (intracellular)
   Genes: Bcenmc03_3231
   KEGG R02827

841. citrate hydroxymutase (MNXR30608_i), EC 4.2.1.3
   isocitrate(3-) <=> citrate  (intracellular)
   Genes: Bcenmc03_3600 or Bcenmc03_4757 or Bcenmc03_5605
   KEGG R01324

842. 3-isopropylmalate dehydratase (MNXR6217_i), EC 4.2.1.33
   (2S)-2-isopropylmalate(2-) <=> (2R,3S)-3-isopropylmalate(2-)  (intracellular)
   Genes: Bcenmc03_3579 or Bcenmc03_3577 or MetaCyc_GHD9_3653_MONOMER or MetaCyc_GHD9_3655_MONOMER
   KEGG R10170

843. MNXR21182_i
   4 H2O + 2 a peptidoglycan dimer (mycobacteria) <=> H(+) + a peptidoglycan with D,D cross-links (mycobacteria) + 4 D-alanine zwitterion + ω, mono-trans,octa-cis-decaprenyl diphosphate  (intracellular)
   Genes: MetaCyc_GHD9_4909_MONOMER

844. MNXR21372_i, EC 2.4.1.-
   H(+) + ω, mono-trans,octa-cis-decaprenyl diphosphate + a peptidoglycan dimer (mycobacteria) <=> 2 N-acetylglucosamine--N-acetylmuramyl-(pentapeptide) pyrophosphoryl-decaprenol  (intracellular)
   Genes: MetaCyc_GHD9_4909_MONOMER

845. MNXR21181_i
   4 H2O + 2 a peptidoglycan dimer (mycobacteria) <=> H(+) + a peptidoglycan with L,D cross-links (mycobacteria) + 4 D-alanine zwitterion + ω, mono-trans,octa-cis-decaprenyl diphosphate  (intracellular)

846. MNXR62358_i, EC 3.4.16.4
   H(+) + a peptidoglycan with D,D cross-link (E. faecium) + 4 D-alanine zwitterion + Undecaprenyl diphosphate <=> 2 a peptidoglycan dimer (E. faeciums) + 3 H2O  (intracellular)
   Genes: MetaCyc_GHD9_2720_MONOMER or MetaCyc_GHD9_2977_MONOMER

847. MNXR62357_i, EC 2.4.1.129
   H(+) + a peptidoglycan dimer (E. faeciums) + Undecaprenyl diphosphate <=> 2 N-acetylmuramoyl-L-alanyl-D-isoglutaminyl-N-(β-D-asparaginyl)-L-lysyl-D-alanyl-D-alanine-diphosphoundecaprenyl-N-acetylglucosamine  (intracellular)
   Genes: MetaCyc_GHD9_3366_MONOMER or MetaCyc_GHD9_4909_MONOMER or MetaCyc_GHD9_5097_MONOMER or MetaCyc_GHD9_6075_MONOMER or MetaCyc_GHD9_381_MONOMER or MetaCyc_GHD9_545_MONOMER or MetaCyc_GHD9_3203_MONOMER

848. MNXR62348_i, EC 3.4.16.4
   a peptidoglycan dimer (meso-diaminopimelate containing) + 2 H2O <=> a peptidoglycan with D,D cross-links (meso-diaminopimelate containing) + 2 D-alanine zwitterion + Undecaprenyl diphosphate  (intracellular)
   Genes: MetaCyc_GHD9_2720_MONOMER or MetaCyc_GHD9_2977_MONOMER

849. MNXR62278_i, EC 3.4.16.4
   H(+) + a peptidoglycan with D,D cross-link (S. aureus) + 4 D-alanine zwitterion + Undecaprenyl diphosphate <=> 2 a peptidoglycan dimer (S. aureus) + 3 H2O  (intracellular)
   Genes: MetaCyc_GHD9_2720_MONOMER or MetaCyc_GHD9_2977_MONOMER

850. MNXR62347_i, EC 2.4.1.129
   H(+) + a peptidoglycan dimer (S. aureus) + Undecaprenyl diphosphate <=> 2 undecaprenyldiphospho-N-acetyl-(N-acetylglucosaminyl)muramoyl-L-alanyl-D-isoglutaminyl-(glycyl)5-L-lysyl-D-alanyl-D-alanine  (intracellular)
   Genes: MetaCyc_GHD9_3366_MONOMER or MetaCyc_GHD9_4909_MONOMER or MetaCyc_GHD9_5097_MONOMER or MetaCyc_GHD9_6075_MONOMER or MetaCyc_GHD9_381_MONOMER or MetaCyc_GHD9_545_MONOMER or MetaCyc_GHD9_3203_MONOMER

851. MNXR19851_i, EC 3.4.16.4
   D-alanine zwitterion + a N-acetylglucosamine--N-acetylmuramyl-(tetrapeptide) pyrophosphoryl-undecaprenol <=> a lipid II + H2O  (intracellular)
   Genes: MetaCyc_GHD9_2720_MONOMER or MetaCyc_GHD9_2977_MONOMER